AGORA2 Escherichia coli O157 H7 str FRIK2000: Others
Organism: Escherichia coli O157 H7 str FRIK2000
4 reactions and 4 genes.

reaction | equation | compartment | EC | gene rule | PMID
CRNCDH: Carnityl-CoA dehydratse | L-Carnitinyl-CoA <=> crotonobetainyl-CoA + H2O | cytosol | 4.2.1.149 | MBRIFRIK2000_RS0119740 | -
DHBS: 2,3-dihydroxybenzoate adenylate synthase | 2,3-Dihydroxybenzoate + ATP + H+ => (2,3-Dihydroxybenzoyl)adenylate + Diphosphate | cytosol | 2.7.7.58 | MBRIFRIK2000_RS0105565 | -
PRODTHLOX: NADPH protein-disulfide oxidoreductase | NADP+ + Protein dithiol <=> H+ + NADPH + Protein disulfide | cytosol | - | MBRIFRIK2000_RS0111815 | -
TRDOXOX: Peptide-methionine thioredoxin-disulfide S-oxidoreductase | H2O + Peptide-L-methionine + Oxidized thioredoxin <=> Peptide-L-methionine (R)-S-oxide + Reduced thioredoxin | cytosol | - | MBRIFRIK2000_RS0124495 | -

Genes: MBRIFRIK2000_RS0119740, MBRIFRIK2000_RS0105565, MBRIFRIK2000_RS0111815, MBRIFRIK2000_RS0124495